Transport [c, lp] in Saccharomyces cerevisiae S288C
Subsystem of The Consensus Genome-Scale Metabolic Model of Yeast (hongzhonglu/digital_cell_course), a genome-scale metabolic model of Saccharomyces cerevisiae S288C. It holds 34 reactions.

1. ergosterol transport (r_1759)
   ergosterol [cytoplasm] <=> ergosterol [lipid particle]

2. H+ diffusion (r_1827)
   H+ [cytoplasm] <=> H+ [lipid particle]

3. coenzyme A: cytoplasm to LP (r_2125)
   coenzyme A [cytoplasm] <=> coenzyme A [lipid particle]
   Evidence: PMID 22672422
   Note: MetaNetX ID curated (PR #220)

4. hexadecanoate (n-C16:0) transport, cytoplasm-lipid particle (r_3571)
   palmitate [cytoplasm] <=> palmitate [lipid particle]

5. hexadecenoate (n-C16:1) transport, cytoplasm-lipid particle (r_3572)
   palmitoleate [cytoplasm] <=> palmitoleate [lipid particle]

6. octadecanoate (n-C18:0) transport, cytoplasm-lipid particle (r_3573)
   stearate [cytoplasm] <=> stearate [lipid particle]

7. octadecenoate (n-C18:1) transport, cytoplasm-lipid particle (r_3574)
   oleate [cytoplasm] <=> oleate [lipid particle]

8. lauroyl-CoA transport, cytoplasm-lipid particle (r_3575)
   lauroyl-CoA [cytoplasm] <=> lauroyl-CoA [lipid particle]

9. myristoyl-CoA transport, cytoplasm-lipid particle (r_3576)
   myristoyl-CoA [cytoplasm] <=> myristoyl-CoA [lipid particle]

10. palmitoyl-CoA transport, cytoplasm-lipid particle (r_3577)
   palmitoyl-CoA [cytoplasm] <=> palmitoyl-CoA [lipid particle]

11. palmitoleoyl-CoA transport, cytoplasm-lipid particle (r_3578)
   palmitoleoyl-CoA(4-) [cytoplasm] <=> palmitoleoyl-CoA(4-) [lipid particle]

12. stearoyl-CoA transport, cytoplasm-lipid particle (r_3579)
   stearoyl-CoA [cytoplasm] <=> stearoyl-CoA [lipid particle]

13. oleoyl-CoA transport, cytoplasm-lipid particle (r_3580)
   oleoyl-CoA [cytoplasm] <=> oleoyl-CoA [lipid particle]

14. glycerol 3-phosphate transport, cytoplasm-lipid particle (r_3581)
   glycerol 3-phosphate [cytoplasm] <=> glycerol 3-phosphate [lipid particle]

15. dihydroxyacetone phosphate transport, cytoplasm-lipid particle (r_3582)
   dihydroxyacetone phosphate [cytoplasm] <=> dihydroxyacetone phosphate [lipid particle]

16. NADPH transport, cytoplasm-lipid particle (r_3583)
   NADPH [cytoplasm] <=> NADPH [lipid particle]

17. NADP(+) transport, cytoplasm-lipid particle (r_3584)
   NADP(+) [cytoplasm] <=> NADP(+) [lipid particle]

18. ATP transport, cytoplasm-lipid particle (r_3585)
   ATP [cytoplasm] <=> ATP [lipid particle]

19. AMP transport, cytoplasm-lipid particle (r_3586)
   AMP [cytoplasm] <=> AMP [lipid particle]

20. diphosphate transport, cytoplasm-lipid particle (r_3587)
   diphosphate [cytoplasm] <=> diphosphate [lipid particle]

21. diglyceride (1-16:0, 2-16:1) transport, cytoplasm-lipid particle (r_3588)
   diglyceride (1-16:0, 2-16:1) [cytoplasm] <=> diglyceride (1-16:0, 2-16:1) [lipid particle]

22. diglyceride (1-16:1, 2-16:1) transport, cytoplasm-lipid particle (r_3589)
   diglyceride (1-16:1, 2-16:1) [cytoplasm] <=> diglyceride (1-16:1, 2-16:1) [lipid particle]

23. diglyceride (1-18:0, 2-16:1) transport, cytoplasm-lipid particle (r_3590)
   diglyceride (1-18:0, 2-16:1) [cytoplasm] <=> diglyceride (1-18:0, 2-16:1) [lipid particle]

24. diglyceride (1-18:1, 2-16:1) transport, cytoplasm-lipid particle (r_3591)
   diglyceride (1-18:1, 2-16:1) [cytoplasm] <=> diglyceride (1-18:1, 2-16:1) [lipid particle]

25. diglyceride (1-16:0, 2-18:1) transport, cytoplasm-lipid particle (r_3592)
   diglyceride (1-16:0, 2-18:1) [cytoplasm] <=> diglyceride (1-16:0, 2-18:1) [lipid particle]

26. diglyceride (1-16:1, 2-18:1) transport, cytoplasm-lipid particle (r_3593)
   diglyceride (1-16:1, 2-18:1) [cytoplasm] <=> diglyceride (1-16:1, 2-18:1) [lipid particle]

27. diglyceride (1-18:0, 2-18:1) transport, cytoplasm-lipid particle (r_3594)
   diglyceride (1-18:0, 2-18:1) [cytoplasm] <=> diglyceride (1-18:0, 2-18:1) [lipid particle]

28. diglyceride (1-18:1, 2-18:1) transport, cytoplasm-lipid particle (r_3595)
   diglyceride (1-18:1, 2-18:1) [cytoplasm] <=> diglyceride (1-18:1, 2-18:1) [lipid particle]

29. H2O transport, cytoplasm-lipid particle (r_3596)
   H2O [cytoplasm] <=> H2O [lipid particle]

30. glycerol transport, lipid particle-cytoplasm (r_3597)
   glycerol [lipid particle] <=> glycerol [cytoplasm]

31. docosanoyl-CoA transport, lipid particle-cytoplasm (r_3598)
   docosanoyl-CoA [lipid particle] <=> docosanoyl-CoA [cytoplasm]

32. tetracosanoyl-CoA transport, lipid particle-cytoplasm (r_3599)
   tetracosanoyl-CoA [lipid particle] <=> tetracosanoyl-CoA [cytoplasm]

33. hexacosanoyl-CoA transport, lipid particle-cytoplasm (r_3600)
   hexacosanoyl-CoA [lipid particle] <=> hexacosanoyl-CoA [cytoplasm]

34. farnesyl diphosphate transport (r_4604)
   farnesyl diphosphate [cytoplasm] <=> farnesyl diphosphate [lipid particle]
   Note: added after Gapfilling (PR #185); seed:rxn13290; unknown transporter